metaCycRxns (SysBioChalmers/RAVEN): creatinine degradation II
Organism: an organism or community that the file does not name
5 reactions.

reaction | equation | compartment | EC | gene rule | PMID
Creatinine iminohydrolase | Creatinine + H+ + H2O -> NH3 + N-Methylhydantoin | several | 3.5.4.21 | - | -
N-Methylimidazolidine-2,4-dione amidohydrolase (ATP-hydrolysing) | ATP + N-Methylhydantoin + 2 H2O -> ADP + N-Carbamoylsarcosine + 2 H+ + Phosphate | several | 3.5.2.14 | - | -
N-Carbamoylsarcosine amidohydrolase | N-Carbamoylsarcosine + 2 H+ + H2O -> NH3 + CO2 + Sarcosine | several | 3.5.1.59 | - | -
Sarcosine:oxygen oxidoreductase (demethylating) | O2 + Sarcosine + H2O -> Formaldehyde + Glycine + H2O2 | several | 1.5.3.1 | - | -
monomethylglycine dehydrogenase | ETF-Oxidized + H+ + Sarcosine + H2O -> ETF-Reduced + Formaldehyde + Glycine | several | 1.5.8.3 | - | -